One subsystem of MIT1002_intersection_SEED_model (C-CoMP-STC/GEM-mit1002), a genome-scale metabolic model of Alteromonas macleodii: 4 reactions and 2 genes.
The model file names no subsystems; reactions are grouped by the subsystem or pathway that their identifiers have in BiGG, VMH, KEGG or MetaCyc, so a group may be only a fragment of its pathway.

1. sn-Glycero-3-phosphocholine glycerophosphohydrolase, EC 3.1.4.2, 3.1.4.46
   H2O + Glycerophosphocholine => H+ + Glycerol-3-phosphate + Choline  (cytosol_0)
   Genes: MIT1002_00492

2. sn-Glycerol-3-phosphate:NADP+ 2-oxidoreductase, EC 1.1.1.94
   NADP + Glycerol-3-phosphate <=> NADPH + H+ + Glycerone-phosphate  (cytosol_0)
   Genes: MIT1002_00485

3. sn-Glycerol-3-phosphate:NAD+ 2-oxidoreductase, EC 1.1.1.8, 1.1.1.94
   NAD + Glycerol-3-phosphate <=> NADH + H+ + Glycerone-phosphate  (cytosol_0)
   Genes: MIT1002_00485

4. sn-Glycero-3-phosphoethanolamine glycerophosphohydrolase, EC 3.1.4.2, 3.1.4.46
   H2O + Glycerophosphoethanolamine => H+ + Glycerol-3-phosphate + Aminoethanol  (cytosol_0)
   Genes: MIT1002_00492

Subsystem: Glycerophospholipid metabolism